One subsystem of Alcanivorax-pacificus (paromita98/RECONSTRUCTION-OF-GENOME-SCALE-METABOLIC-MODEL), a genome-scale metabolic model of Isoalcanivorax pacificus: 27 reactions and 6 genes.

1. (S)-Malate:oxygen oxidoreductase, EC 1.1.5.4, 1.1.3.3
   O2 + L-Malate => H2O2 + Oxaloacetate  (cytosol)

2. acetyl-CoA:oxaloacetate C-acetyltransferase (thioester-hydrolysing), EC 2.3.3.3, 2.3.3.16, 2.3.3.1, 4.1.3.7
   H2O + Acetyl-CoA + Oxaloacetate => H+ + CoA + Citrate  (cytosol)
   Genes: NZ_CP004387_1_2125615_2124545

3. citrate hydroxymutase, EC 4.2.1.3, 4.2.1.4
   Citrate <=> Isocitrate  (cytosol)
   Genes: NZ_CP004387_1_2207663_2210242

4. Isocitrate:NADP+ oxidoreductase (decarboxylating), EC 1.1.1.42
   NADP + Isocitrate => CO2 + 2-Oxoglutarate + NADPH  (cytosol)
   Genes: NZ_CP004387_1_1989871_1991124

5. 2-oxoglutarate synthase, EC 1.2.7.3, 1.2.7.9
   H+ + CO2 + Succinyl-CoA + 2 Reducedferredoxin <=> 2-Oxoglutarate + CoA + 2 Oxidizedferredoxin  (cytosol)

6. Isocitrate:NADP+ oxidoreductase (decarboxylating), EC 1.1.1.42
   NADP + Isocitrate <=> H+ + NADPH + Oxalosuccinate  (cytosol)
   Genes: NZ_CP004387_1_1989871_1991124

7. oxalosuccinate carboxy-lyase (2-oxoglutarate-forming), EC 1.1.1.42
   H+ + Oxalosuccinate => CO2 + 2-Oxoglutarate  (cytosol)
   Genes: NZ_CP004387_1_1989871_1991124

8. Isocitrate:NADP+ oxidoreductase, EC 1.1.1.42
   NADP + D-threo-Isocitric acid <=> H+ + NADPH + Oxalosuccinate  (cytosol)
   Genes: NZ_CP004387_1_1989871_1991124

9. Isocitrate:NADP+ oxidoreductase, EC 1.1.1.42
   NADP + D-erythro-Isocitric acid <=> H+ + NADPH + Oxalosuccinate  (cytosol)
   Genes: NZ_CP004387_1_1989871_1991124

10. isocitrate hydro-lyase (cis-aconitate-forming), EC 4.2.1.3, 4.2.1.4
   Isocitrate <=> H2O + cis-Aconitate  (cytosol)
   Genes: NZ_CP004387_1_2207663_2210242

11. citrate hydro-lyase (cis-aconitate-forming), EC 4.2.1.3, 4.2.1.4
   Citrate <=> H2O + cis-Aconitate  (cytosol)
   Genes: NZ_CP004387_1_2207663_2210242

12. isocitrate hydro-lyase (cis-aconitate-forming), EC 4.2.1.3, 4.2.1.4
   D-threo-Isocitric acid <=> H2O + cis-Aconitate  (cytosol)
   Genes: NZ_CP004387_1_2207663_2210242

13. isocitrate hydro-lyase (cis-aconitate-forming), EC 4.2.1.3, 4.2.1.4
   D-erythro-Isocitric acid <=> H2O + cis-Aconitate  (cytosol)
   Genes: NZ_CP004387_1_2207663_2210242

14. citrate hydroxymutase, EC 4.2.1.3, 4.2.1.4
   Citrate <=> D-threo-Isocitric acid  (cytosol)
   Genes: NZ_CP004387_1_2207663_2210242

15. Isocitrate:NADP+ oxidoreductase (decarboxylating), EC 1.1.1.42
   NADP + D-threo-Isocitric acid => CO2 + 2-Oxoglutarate + NADPH  (cytosol)
   Genes: NZ_CP004387_1_1989871_1991124

16. citrate hydroxymutase, EC 4.2.1.3, 4.2.1.4
   Citrate <=> D-erythro-Isocitric acid  (cytosol)
   Genes: NZ_CP004387_1_2207663_2210242

17. Isocitrate:NADP+ oxidoreductase (decarboxylating), EC 1.1.1.42
   NADP + D-erythro-Isocitric acid => CO2 + 2-Oxoglutarate + NADPH  (cytosol)
   Genes: NZ_CP004387_1_1989871_1991124

18. (S)-malate hydro-lyase (fumarate-forming), EC 4.2.1.2
   L-Malate <=> H2O + Fumarate  (cytosol)
   Genes: NZ_CP004387_1_4141861_4140509

19. fumarate reductase, EC 1.3.5.1
   Fumarate + Menaquinol 8 => Succinate + Menaquinone 8  (cytosol)
   Genes: NZ_CP004387_1_1780771_1782543 or NZ_CP004387_1_1782562_1783269

20. fumarate reductase complex (i.e. FRD, involved in anaerobic respiration, repressed in aerobic respiration), EC 1.3.5.1
   Succinate + Ubiquinone-8 => Fumarate + Ubiquinol-8  (cytosol)
   Genes: NZ_CP004387_1_1780771_1782543 or NZ_CP004387_1_1782562_1783269

21. fumarate reductase, EC 1.3.5.1
   Fumarate + 2-Demethylmenaquinol 8 => Succinate + 2-Demethylmenaquinone 8  (cytosol)
   Genes: NZ_CP004387_1_1780771_1782543 or NZ_CP004387_1_1782562_1783269

22. Succinic dehydrogenase, EC 1.3.5.1
   Succinate + Ubiquinone-6 => Fumarate + Ubiquinol-6  (cytosol)
   Genes: NZ_CP004387_1_1780771_1782543 or NZ_CP004387_1_1782562_1783269

23. succinate dehydrogenase (menaquinol 7:0 proton), EC 1.3.5.1
   Fumarate [cytosol] + mql7 [extracellular space] <=> Succinate [cytosol] + Menaquinone 7 [extracellular space]
   Genes: NZ_CP004387_1_1780771_1782543 or NZ_CP004387_1_1782562_1783269

24. succinate dehydrogenase (methylmenaquinol 7: 0proton), EC 1.3.5.1
   Fumarate [cytosol] + methymenaquinol 7 [extracellular space] => Succinate [cytosol] + methylmenaquinone 7 [extracellular space]
   Genes: NZ_CP004387_1_1780771_1782543 or NZ_CP004387_1_1782562_1783269

25. Malate dehydrogenase (menaquinone 8 as acceptor), EC 1.1.5.4, 1.1.3.3
   L-Malate + Menaquinone 8 => Oxaloacetate + Menaquinol 8  (cytosol)

26. FAD-dependent malate dehydrogenase, EC 1.1.5.4, 1.1.3.3
   L-Malate + Ubiquinone-8 => Oxaloacetate + Ubiquinol-8  (cytosol)

27. MDH4, EC 1.1.5.4, 1.1.3.3
   L-Malate + Menaquinone6 => Oxaloacetate + Menaquinol6  (cytosol)

Subsystem: TCA cycle VI (Helicobacter)